One subsystem of 16bestgem Ectocarpus sp7, a genome-scale metabolic model of Ectocarpus: 14 reactions and 25 genes.

- 5-formimidoyltetrahydrofolate + 2 H+ ⇌ ammonium + a 5,10-methenyltetrahydrofolate in the cytosol. formimidoyltetrahydrofolate cyclodeaminase, encoded by Ec_27_004640_1.
- a 5,10-methenyltetrahydrofolate + H2O ⇌ an N10-formyltetrahydrofolate + H+ in the cytosol. 5,10-Methenyltetrahydrofolate 5-hydrolase(decyclizing), encoded by (Ec_25_001900_1) or (Ec_14_004070_1) or (Ec_01_009540_1) or (Ec_12_001800_1) or (Ec_15_001370_1).
- an N10-formyltetrahydrofolate + H2O → a tetrahydrofolate + formate + H+ in the cytosol. 10-Formyltetrahydrofolate amidohydrolase, encoded by Ec_24_000430_1.
- L-serine + a tetrahydrofolate ⇌ glycine + a 5,10-methylenetetrahydrofolate + H2O in the cytosol. 5,10-Methylenetetrahydrofolate:glycine hydroxymethyltransferase, encoded by (Ec_14_004260_1) or (Ec_24_002640_1) or (Ec_07_005890_1).
- a 5,10-methylenetetrahydrofolate + NADP+ ⇌ a 5,10-methenyltetrahydrofolate + NADPH in the cytosol. 5,10-methylenetetrahydrofolate:NADP+ oxidoreductase, encoded by (Ec_01_009540_1) or (Ec_25_001900_1) or (Ec_14_004070_1) or (Ec_15_001370_1) or (Ec_07_007470_1) or (Ec_12_001800_1).
- ATP + acetate ⇌ ADP + acetyl phosphate in the cytosol. ATP:acetate phosphotransferase, encoded by (Ec_27_003070_1) or (Ec_27_003070_2).
- phosphate + acetyl-CoA ⇌ acetyl phosphate + CoA in the cytosol. Acetyl-CoA:orthophosphate acetyltransferase, encoded by (Ec_05_005400_1) or (Ec_08_000410_1).
- H+ + H2O + guanine → ammonium + xanthine in the cytosol. Guanine aminohydrolase, encoded by (Ec_05_002070_1) or (Ec_21_006520_1) or (Ec_16_004770_1).
- xanthine + NAD+ + H2O ⇌ urate + NADH + H+ in the cytosol. xanthine:NAD+ oxidoreductase, encoded by (Ec_20_000210_1 and Ec_20_000230_1) or (Ec_10_002820_1) or (Ec_00_002570_1) or (Ec_20_000230_1) or (Ec_20_000210_1).
- 2-aminoprop-2-enoate → 2-iminopropanoate in the cytosol. RXN-15124, no gene assigned.
- 2-iminopropanoate + H2O → pyruvate + ammonium in the cytosol. RXN-15127, encoded by (Ec_05_005040_1) or (Ec_05_005050_1) or (Ec_05_005040_1 and Ec_05_005050_1) or (Ec_20_002010_1).
- hypoxanthine + H2O + NAD+ ⇌ 6,8-dihydroxypurine + NADH + H+ in the cytosol. RXN-8751, encoded by (Ec_20_000210_1 and Ec_20_000230_1) or (Ec_00_002570_1) or (Ec_20_000230_1) or (Ec_20_000210_1) or (Ec_10_002820_1).
- 6,8-dihydroxypurine + H2O + NAD+ → urate + NADH + H+ in the cytosol. RXN-8752, encoded by (Ec_20_000210_1 and Ec_20_000230_1) or (Ec_20_000230_1) or (Ec_20_000210_1) or (Ec_00_002570_1) or (Ec_10_002820_1).
- purine + H2O + NAD+ → 8-hydroxypurine + NADH + H+ in the cytosol. RXN-8753, encoded by (Ec_20_000210_1 and Ec_20_000230_1) or (Ec_20_000230_1) or (Ec_20_000210_1) or (Ec_00_002570_1) or (Ec_10_002820_1).

Subsystem: purine nucleobases degradation II (anaerobic)